Glycerophospholipid metabolism in Shigella flexneri 2747 71 (part 1 of 2)
Subsystem of AGORA2 Shigella flexneri 2747 71, a genome-scale metabolic model of Shigella flexneri 2747 71, version 2.01. It holds 190 reactions and 28 genes.

1. 14-methyl-hexa-decanoyl-ACP[acyl-carrier-protein] transferase (AIHPDCOATA), EC 2.3.1.180
   14-methyl-hexa-decanoyl-ACP + Coenzyme A <-> acyl carrier protein + fa12coa,Anteiso-C17:0 CoA Anteisoheptadecanoyl-CoA  (cytosol)
   Genes: SF274771_1409

2. 2-methylbutanoyl-CoA[acyl-carrier-protein] transferase (2MBCOATA), EC 2.3.1.180
   2-methylbutanoyl-CoA(4-) + acyl carrier protein <-> 2-methylbutanoyl-ACP,2-methylbutyryl-ACP + Coenzyme A  (cytosol)
   Genes: SF274771_1409

3. 12-methyl-tetra-decanoyl-ACP[acyl-carrier-protein] transferase (AIPDCOATA), EC 2.3.1.180
   12-methyl-tetra-decanoyl-ACP + Coenzyme A <-> acyl carrier protein + fa4coa,Anteiso-C15:0 CoA Anteisopentadecanoyl-CoA  (cytosol)
   Genes: SF274771_1409

4. 2-methylpropionyl-CoA[acyl-carrier-protein] transferase (IBCOATA), EC 2.3.1.180
   acyl carrier protein + isobutyryl-CoA(4-) <-> 2-methylpropionyl-ACP,isobutyryl-ACP + Coenzyme A  (cytosol)
   Genes: SF274771_1409

5. 14-methyl-pentadecanoyl-ACP[acyl-carrier-protein] transferase (IHDCOATA), EC 2.3.1.180
   14-methyl-pentadecanoyl-ACP + Coenzyme A <-> acyl carrier protein + fa6coa,Iso-C16:0 CoA Isohexadecanoyl-CoA  (cytosol)
   Genes: SF274771_1409

6. 15-methyl-hexa-decanoyl-ACP[acyl-carrier-protein] transferase (IHPDCOATA), EC 2.3.1.180
   15-methyl-hexa-decanoyl-ACP + Coenzyme A <-> acyl carrier protein + fa11coa, Iso-C17:0 CoA Isoheptadecanoyl-CoA  (cytosol)
   Genes: SF274771_1409

7. 13-methyl-tetra-decanoyl-ACP[acyl-carrier-protein] transferase (IPDCOATA), EC 2.3.1.180
   13-methyl-tetra-decanoyl-ACP + Coenzyme A <-> acyl carrier protein + fa3coa,Iso-C15:0 CoA Isopentadecanoyl-CoA  (cytosol)
   Genes: SF274771_1409

8. 12-methyl-tridecanoyl-ACP[acyl-carrier-protein] transferase (ITDCOATA), EC 2.3.1.180
   12-methyl-tridecanoyl-ACP + Coenzyme A <-> acyl carrier protein + fa1coa,Iso-C14:0 CoA Isotetradecanoyl-CoA  (cytosol)
   Genes: SF274771_1409

9. 3-methylbutanoyl-CoA[acyl-carrier-protein] transferase (IVCOATA), EC 2.3.1.180
   acyl carrier protein + Isovaleryl-CoA <-> 3-methylbutanoyl-ACP,isovaleryl-ACP + Coenzyme A  (cytosol)
   Genes: SF274771_1409

10. hexadecanoyl-ACP[acyl-carrier-protein] transferase (PMTCOATA), EC 2.3.1.180
   Coenzyme A + Palmitoyl-ACP (n-C16:0ACP) <-> acyl carrier protein + Palmitoyl-CoA (n-C16:0CoA)  (cytosol)
   Genes: SF274771_1409

11. stearyl-ACP[acyl-carrier-protein] transferase (STCOATA), EC 2.3.1.180
   Coenzyme A + Octadecanoyl-ACP (n-C18:0ACP) <-> acyl carrier protein + Stearoyl-CoA (n-C18:0CoA)  (cytosol)
   Genes: SF274771_1409

12. tetradecanoyl-ACP[acyl-carrier-protein] transferase (TDCOATA), EC 2.3.1.180
   Coenzyme A + Myristoyl-ACP (n-C14:0ACP) <-> acyl carrier protein + Tetradecanoyl-CoA (n-C14:0CoA)  (cytosol)
   Genes: SF274771_1409

13. myristoyl-1-acylglycerol-3-phosphate O-acyltransferase (ACOAAGPAT140), EC 2.3.1.51
   1-tetradecanoyl-sn-glycerol 3-phosphate + Tetradecanoyl-CoA (n-C14:0CoA) -> Coenzyme A + 1,2-ditetradecanoyl-sn-glycerol 3-phosphate  (cytosol)
   Genes: SF274771_3626

14. CDP-diacylglycerol synthetase (n-C14:0) (DASYN140), EC 2.7.7.41
   CTP + proton + 1,2-ditetradecanoyl-sn-glycerol 3-phosphate -> CDP-1,2-ditetradecanoylglycerol + Diphosphate  (cytosol)
   Genes: SF274771_0169 or SF274771_0168

15. CDP-Diacylglycerol pyrophostatase (n-C14:0) (CDAPPA140), EC 3.6.1.26
   CDP-1,2-ditetradecanoylglycerol + Water -> CMP + 2 proton + 1,2-ditetradecanoyl-sn-glycerol 3-phosphate  (cytosol)
   Genes: SF274771_4213

16. Phosphatidylglycerol synthase (n-C14:0) (PGSA140), EC 2.7.8.5
   CDP-1,2-ditetradecanoylglycerol + Glycerol 3-phosphate -> CMP + proton + Phosphatidylglycerophosphate (ditetradecanoyl, n-C14:0)  (cytosol)
   Genes: SF274771_2335

17. phosphatidylglycerol phosphate phosphatase (n-C14:0) (PGPP140), EC 3.1.3.27
   Water + Phosphatidylglycerophosphate (ditetradecanoyl, n-C14:0) -> Phosphatidylglycerol (ditetradecanoyl, n-C14:0) + hydrogenphosphate  (cytosol)
   Genes: SF274771_0421 or SF274771_1624

18. myristoyl-cardiolipin synthase (CLPNS140), EC 2.7.8.-
   2 Phosphatidylglycerol (ditetradecanoyl, n-C14:0) <-> cardiolipin (tetratetradecanoyl, n-C14:0) + Glycerol  (cytosol)
   Genes: SF274771_0895 or SF274771_1592

19. palmitoyl-cardiolipin synthase (CLPNS160), EC 2.7.8.-
   2 Phosphatidylglycerol (dihexadecanoyl, n-C16:0) <-> cardiolipin (tetrahexadecanoyl, n-C16:0) + Glycerol  (cytosol)
   Genes: SF274771_0895 or SF274771_1592

20. stearoyl-cardiolipin synthase (CLPNS180), EC 2.7.8.-
   2 Phosphatidylglycerol (dioctadecanoyl, n-C18:0) <-> cardiolipin (tetraoctadecanoyl, n-C18:0) + Glycerol  (cytosol)
   Genes: SF274771_1592 or SF274771_0895

21. anteisopentadecanoyl-cardiolipin synthase (CLPNSAI15), EC 2.7.8.-
   2 Phosphatidylglycerol (12-methyl-tetradecanoyl, anteiso-C15) <-> cardiolipin (12-methyl-tetradecanoyl, anteiso-C15) + Glycerol  (cytosol)
   Genes: SF274771_1592 or SF274771_0895

22. anteisoheptadecanoyl-cardiolipin synthase (CLPNSAI17), EC 2.7.8.-
   2 Phosphatidylglycerol (14-methyl-hexadecanoyl, anteiso-C17) <-> cardiolipin (14-methyl-hexadecanoyl, anteiso-C17) + Glycerol  (cytosol)
   Genes: SF274771_1592 or SF274771_0895

23. isotetradecanoyl-cardiolipin synthase (CLPNSI14), EC 2.7.8.-
   2 Phosphatidylglycerol (12-methyltridecanoyl, iso-C14) <-> cardiolipin (12-methyl-tridecanoyl, iso-C14) + Glycerol  (cytosol)
   Genes: SF274771_0895 or SF274771_1592

24. isopentadecanoyl-cardiolipin synthase (CLPNSI15), EC 2.7.8.-
   2 Phosphatidylglycerol (13-methyltetradecanoyl, iso-C15) <-> cardiolipin (13-methyl-tetradecanoyl, iso-C15) + Glycerol  (cytosol)
   Genes: SF274771_0895 or SF274771_1592

25. isohexadecanoyl-cardiolipin synthase (CLPNSI16), EC 2.7.8.-
   2 Phosphatidylglycerol (14-methylpentadecanoyl, iso-C16) <-> cardiolipin (14-methyl-pentadecanoyl, iso-C16) + Glycerol  (cytosol)
   Genes: SF274771_1592 or SF274771_0895

26. isoheptadecanoyl-cardiolipin synthase (CLPNSI17), EC 2.7.8.-
   2 Phosphatidylglycerol (15-methyl-hexadecanoyl, iso-C17) <-> cardiolipin (15-methyl-hexadecanoyl, iso-C17) + Glycerol  (cytosol)
   Genes: SF274771_0895 or SF274771_1592

27. Glycerol dehydrogenase (GLYCDx), EC 1.1.1.6
   Glycerol + Nicotinamide adenine dinucleotide -> glycerone + proton + Nicotinamide adenine dinucleotide - reduced  (cytosol)
   Genes: SF274771_4181 or SF274771_4180 or SF274771_0627

28. Glycerol Kinase (GLYK), EC 2.7.1.30
   ATP + Glycerol -> ADP + Glycerol 3-phosphate + proton  (cytosol)
   Genes: SF274771_4204

29. glycerol-3-phosphate acyltransferase (C12:0) (G3PAT120), EC 2.3.1.15
   Dodecanoyl-ACP (n-C12:0ACP) + Glycerol 3-phosphate -> 1-acyl-sn-glycerol 3-phosphate(2-) + acyl carrier protein  (cytosol)
   Genes: SF274771_3999 or (SF274771_1407 and unknown gene)

30. 1-tetradecanoyl-sn-glycerol 3-phosphate O-acyltransferase (n-C12:0) (AGPAT120), EC 2.3.1.51
   1-acyl-sn-glycerol 3-phosphate(2-) + Dodecanoyl-ACP (n-C12:0ACP) -> acyl carrier protein + 1,2-didodecanoyl-sn-glycerol 3-phosphate  (cytosol)
   Genes: SF274771_3626

31. CDP-diacylglycerol synthetase (n-C12:0) (DASYN120), EC 2.7.7.41
   CTP + proton + 1,2-didodecanoyl-sn-glycerol 3-phosphate -> CDP-1,2-didodecanoylglycerol + Diphosphate  (cytosol)
   Genes: SF274771_0168 or SF274771_0169

32. CDP-Diacylglycerol pyrophostatase (n-C12:0) (CDAPPA120), EC 3.6.1.26
   CDP-1,2-didodecanoylglycerol + Water -> CMP + 2 proton + 1,2-didodecanoyl-sn-glycerol 3-phosphate  (cytosol)
   Genes: SF274771_4213

33. Phosphatidylglycerol synthase (n-C12:0) (PGSA120), EC 2.7.8.5
   CDP-1,2-didodecanoylglycerol + Glycerol 3-phosphate -> CMP + proton + Phosphatidylglycerophosphate (didodecanoyl, n-C12:0)  (cytosol)
   Genes: SF274771_2335

34. phosphatidylglycerol phosphate phosphatase (n-C14:0) (PGPP120), EC 3.1.3.27
   Water + Phosphatidylglycerophosphate (didodecanoyl, n-C12:0) -> Phosphatidylglycerol (didodecanoyl, n-C12:0) + hydrogenphosphate  (cytosol)
   Genes: SF274771_0421 or SF274771_1624

35. Phosphatidylserine syntase (n-C12:0) (PSSA120), EC 2.7.8.8
   CDP-1,2-didodecanoylglycerol + L-serine -> CMP + proton + phosphatidylserine (didodecanoyl, n-C12:0)  (cytosol)
   Genes: SF274771_3184

36. Phosphatidylserine decarboxylase (n-C12:0) (PSD120), EC 4.1.1.65
   proton + phosphatidylserine (didodecanoyl, n-C12:0) -> Carbon dioxide + phosphatidylethanolamine (didodecanoyl, n-C12:0)  (cytosol)
   Genes: SF274771_0249

37. Lysophospholipase L1 (2-acylglycerophosphotidate, n-C12:0) (LPLIPAL1A120), EC 3.1.1.5
   1-acyl-sn-glycerol 3-phosphate(2-) + Water -> laurate + Glycerol 3-phosphate + proton  (cytosol)
   Genes: SF274771_4325

38. glycerol-3-phosphate acyltransferase (C14:0) (G3PAT140), EC 2.3.1.15
   Glycerol 3-phosphate + Myristoyl-ACP (n-C14:0ACP) -> 1-tetradecanoyl-sn-glycerol 3-phosphate + acyl carrier protein  (cytosol)
   Genes: SF274771_3999 or (unknown gene and SF274771_1407)

39. 1-tetradecanoyl-sn-glycerol 3-phosphate O-acyltransferase (n-C14:0) (AGPAT140), EC 2.3.1.51
   1-tetradecanoyl-sn-glycerol 3-phosphate + Myristoyl-ACP (n-C14:0ACP) -> acyl carrier protein + 1,2-ditetradecanoyl-sn-glycerol 3-phosphate  (cytosol)
   Genes: SF274771_3626

40. Lysophospholipase L1 (2-acylglycerophosphotidate, n-C14:0) (LPLIPAL1A140), EC 3.1.1.5
   1-tetradecanoyl-sn-glycerol 3-phosphate + Water -> Glycerol 3-phosphate + proton + tetradecanoate (n-C14:0)  (cytosol)
   Genes: SF274771_4325

41. glycerol-3-phosphate acyltransferase (C14:1) (G3PAT141), EC 2.3.1.15
   Glycerol 3-phosphate + cis-tetradec-7-enoyl-[acyl-carrier protein] (n-C14:1) -> 1-tetradec-7-enoyl-sn-glycerol 3-phosphate + acyl carrier protein  (cytosol)
   Genes: SF274771_3999 or (SF274771_1407 and unknown gene)

42. 1-tetradec-7-enoyl-sn-glycerol 3-phosphate O-acyltransferase (n-C14:1) (AGPAT141), EC 2.3.1.51
   1-tetradec-7-enoyl-sn-glycerol 3-phosphate + cis-tetradec-7-enoyl-[acyl-carrier protein] (n-C14:1) -> acyl carrier protein + 1,2-ditetradec-7-enoyl-sn-glycerol 3-phosphate  (cytosol)
   Genes: SF274771_3626

43. CDP-diacylglycerol synthetase (n-C14:1) (DASYN141), EC 2.7.7.41
   CTP + proton + 1,2-ditetradec-7-enoyl-sn-glycerol 3-phosphate -> CDP-1,2-ditetradec-7-enoylglycerol + Diphosphate  (cytosol)
   Genes: SF274771_0169 or SF274771_0168

44. CDP-Diacylglycerol pyrophostatase (n-C14:1) (CDAPPA141), EC 3.6.1.26
   CDP-1,2-ditetradec-7-enoylglycerol + Water -> CMP + 2 proton + 1,2-ditetradec-7-enoyl-sn-glycerol 3-phosphate  (cytosol)
   Genes: SF274771_4213

45. Phosphatidylglycerol synthase (n-C14:1) (PGSA141), EC 2.7.8.5
   CDP-1,2-ditetradec-7-enoylglycerol + Glycerol 3-phosphate -> CMP + proton + Phosphatidylglycerophosphate (ditetradec-7-enoyl, n-C14:1)  (cytosol)
   Genes: SF274771_2335

46. phosphatidylglycerol phosphate phosphatase (n-C14:1) (PGPP141), EC 3.1.3.27
   Water + Phosphatidylglycerophosphate (ditetradec-7-enoyl, n-C14:1) -> Phosphatidylglycerol (ditetradec-7-enoyl, n-C14:1) + hydrogenphosphate  (cytosol)
   Genes: SF274771_0421 or SF274771_1624

47. Phosphatidylserine syntase (n-C14:1) (PSSA141), EC 2.7.8.8
   CDP-1,2-ditetradec-7-enoylglycerol + L-serine -> CMP + proton + phosphatidylserine (ditetradec-7-enoyl, n-C14:1)  (cytosol)
   Genes: SF274771_3184

48. Phosphatidylserine decarboxylase (n-C14:1) (PSD141), EC 4.1.1.65
   proton + phosphatidylserine (ditetradec-7-enoyl, n-C14:1) -> Carbon dioxide + phosphatidylethanolamine (ditetradec-7-enoyl, n-C14:1)  (cytosol)
   Genes: SF274771_0249

49. Lysophospholipase L1 (2-acylglycerophosphotidate, n-C14:1) (LPLIPAL1A141), EC 3.1.1.5
   1-tetradec-7-enoyl-sn-glycerol 3-phosphate + Water -> Glycerol 3-phosphate + proton + tetradecenoate (n-C14:1)  (cytosol)
   Genes: SF274771_4325

50. glycerol-3-phosphate acyltransferase (C16:0) (G3PAT160), EC 2.3.1.15
   Glycerol 3-phosphate + Palmitoyl-ACP (n-C16:0ACP) -> 1-hexadecanoyl-sn-glycerol 3-phosphate + acyl carrier protein  (cytosol)
   Genes: SF274771_3999 or (unknown gene and SF274771_1407)

51. palmitoyl-1-acylglycerol-3-phosphate O-acyltransferase (ACOAAGPAT160), EC 2.3.1.51
   1-hexadecanoyl-sn-glycerol 3-phosphate + Palmitoyl-CoA (n-C16:0CoA) -> Coenzyme A + 1,2-dihexadecanoyl-sn-glycerol 3-phosphate  (cytosol)
   Genes: SF274771_3626

52. CDP-diacylglycerol synthetase (n-C16:0) (DASYN160), EC 2.7.7.41
   CTP + proton + 1,2-dihexadecanoyl-sn-glycerol 3-phosphate -> CDP-1,2-dihexadecanoylglycerol + Diphosphate  (cytosol)
   Genes: SF274771_0168 or SF274771_0169

53. CDP-Diacylglycerol pyrophostatase (n-C16:0) (CDAPPA160), EC 3.6.1.26
   CDP-1,2-dihexadecanoylglycerol + Water -> CMP + 2 proton + 1,2-dihexadecanoyl-sn-glycerol 3-phosphate  (cytosol)
   Genes: SF274771_4213

54. Phosphatidylglycerol synthase (n-C16:0) (PGSA160), EC 2.7.8.5
   CDP-1,2-dihexadecanoylglycerol + Glycerol 3-phosphate -> CMP + proton + Phosphatidylglycerophosphate (dihexadecanoyl, n-C16:0)  (cytosol)
   Genes: SF274771_2335

55. phosphatidylglycerol phosphate phosphatase (n-C16:0) (PGPP160), EC 3.1.3.27
   Water + Phosphatidylglycerophosphate (dihexadecanoyl, n-C16:0) -> Phosphatidylglycerol (dihexadecanoyl, n-C16:0) + hydrogenphosphate  (cytosol)
   Genes: SF274771_0421 or SF274771_1624

56. Phosphatidylserine syntase (n-C16:0) (PSSA160), EC 2.7.8.8
   CDP-1,2-dihexadecanoylglycerol + L-serine -> CMP + proton + phosphatidylserine (dihexadecanoyl, n-C16:0)  (cytosol)
   Genes: SF274771_3184

57. Phosphatidylserine decarboxylase (n-C16:0) (PSD160), EC 4.1.1.65
   proton + phosphatidylserine (dihexadecanoyl, n-C16:0) -> Carbon dioxide + phosphatidylethanolamine (dihexadecanoyl, n-C16:0)  (cytosol)
   Genes: SF274771_0249

58. 1-hexadecanoyl-sn-glycerol 3-phosphate O-acyltransferase (n-C16:0) (AGPAT160), EC 2.3.1.51
   1-hexadecanoyl-sn-glycerol 3-phosphate + Palmitoyl-ACP (n-C16:0ACP) -> acyl carrier protein + 1,2-dihexadecanoyl-sn-glycerol 3-phosphate  (cytosol)
   Genes: SF274771_3626

59. Lysophospholipase L1 (2-acylglycerophosphotidate, n-C16:0) (LPLIPAL1A160), EC 3.1.1.5
   1-hexadecanoyl-sn-glycerol 3-phosphate + Water -> Glycerol 3-phosphate + proton + Hexadecanoate (n-C16:0)  (cytosol)
   Genes: SF274771_4325

60. glycerol-3-phosphate acyltransferase (C16:1) (G3PAT161), EC 2.3.1.15
   Glycerol 3-phosphate + cis-hexadec-9-enoyl-[acyl-carrier protein] (n-C16:1) -> 1-hexadec-9-enoyl-sn-glycerol 3-phosphate + acyl carrier protein  (cytosol)
   Genes: SF274771_3999 or (unknown gene and SF274771_1407)

61. 1-hexadec-7-enoyl-sn-glycerol 3-phosphate O-acyltransferase (n-C16:1) (AGPAT161), EC 2.3.1.51
   1-hexadec-9-enoyl-sn-glycerol 3-phosphate + cis-hexadec-9-enoyl-[acyl-carrier protein] (n-C16:1) -> acyl carrier protein + 1,2-dihexadec-9-enoyl-sn-glycerol 3-phosphate  (cytosol)
   Genes: SF274771_3626

62. CDP-diacylglycerol synthetase (n-C16:1) (DASYN161), EC 2.7.7.41
   CTP + proton + 1,2-dihexadec-9-enoyl-sn-glycerol 3-phosphate -> CDP-1,2-dihexadec-9-enoylglycerol + Diphosphate  (cytosol)
   Genes: SF274771_0168 or SF274771_0169

63. CDP-Diacylglycerol pyrophostatase (n-C16:1) (CDAPPA161), EC 3.6.1.26
   CDP-1,2-dihexadec-9-enoylglycerol + Water -> CMP + 2 proton + 1,2-dihexadec-9-enoyl-sn-glycerol 3-phosphate  (cytosol)
   Genes: SF274771_4213

64. Phosphatidylglycerol synthase (n-C16:1) (PGSA161), EC 2.7.8.5
   CDP-1,2-dihexadec-9-enoylglycerol + Glycerol 3-phosphate -> CMP + proton + Phosphatidylglycerophosphate (dihexadec-9-enoyl, n-C16:1)  (cytosol)
   Genes: SF274771_2335

65. phosphatidylglycerol phosphate phosphatase (n-C16:1) (PGPP161), EC 3.1.3.27
   Water + Phosphatidylglycerophosphate (dihexadec-9-enoyl, n-C16:1) -> Phosphatidylglycerol (dihexadec-9-enoyl, n-C16:1) + hydrogenphosphate  (cytosol)
   Genes: SF274771_0421 or SF274771_1624

66. Phosphatidylserine syntase (n-C16:1) (PSSA161), EC 2.7.8.8
   CDP-1,2-dihexadec-9-enoylglycerol + L-serine -> CMP + proton + phosphatidylserine (dihexadec-9-enoyl, n-C16:1)  (cytosol)
   Genes: SF274771_3184

67. Phosphatidylserine decarboxylase (n-C16:1) (PSD161), EC 4.1.1.65
   proton + phosphatidylserine (dihexadec-9-enoyl, n-C16:1) -> Carbon dioxide + phosphatidylethanolamine (dihexadec-9enoyl, n-C16:1)  (cytosol)
   Genes: SF274771_0249

68. Lysophospholipase L1 (2-acylglycerophosphotidate, n-C16:1) (LPLIPAL1A161), EC 3.1.1.5
   1-hexadec-9-enoyl-sn-glycerol 3-phosphate + Water -> Glycerol 3-phosphate + proton + Hexadecenoate (n-C16:1)  (cytosol)
   Genes: SF274771_4325

69. glycerol-3-phosphate acyltransferase (C18:0) (G3PAT180), EC 2.3.1.15
   Glycerol 3-phosphate + Octadecanoyl-ACP (n-C18:0ACP) -> 1-octadecanoyl-sn-glycerol 3-phosphate + acyl carrier protein  (cytosol)
   Genes: SF274771_3999 or (SF274771_1407 and unknown gene)

70. stearoyl-1-acylglycerol-3-phosphate O-acyltransferase (ACOAAGPAT180), EC 2.3.1.51
   1-octadecanoyl-sn-glycerol 3-phosphate + Stearoyl-CoA (n-C18:0CoA) -> Coenzyme A + 1,2-dioctadecanoyl-sn-glycerol 3-phosphate  (cytosol)
   Genes: SF274771_3626

71. CDP-diacylglycerol synthetase (n-C18:0) (DASYN180), EC 2.7.7.41
   CTP + proton + 1,2-dioctadecanoyl-sn-glycerol 3-phosphate -> CDP-1,2-dioctadecanoylglycerol + Diphosphate  (cytosol)
   Genes: SF274771_0168 or SF274771_0169

72. CDP-Diacylglycerol pyrophostatase (n-C18:0) (CDAPPA180), EC 3.6.1.26
   CDP-1,2-dioctadecanoylglycerol + Water -> CMP + 2 proton + 1,2-dioctadecanoyl-sn-glycerol 3-phosphate  (cytosol)
   Genes: SF274771_4213

73. Phosphatidylglycerol synthase (n-C18:0) (PGSA180), EC 2.7.8.5
   CDP-1,2-dioctadecanoylglycerol + Glycerol 3-phosphate -> CMP + proton + Phosphatidylglycerophosphate (dioctadecanoyl, n-C18:0)  (cytosol)
   Genes: SF274771_2335

74. phosphatidylglycerol phosphate phosphatase (n-C18:0) (PGPP180), EC 3.1.3.27
   Water + Phosphatidylglycerophosphate (dioctadecanoyl, n-C18:0) -> Phosphatidylglycerol (dioctadecanoyl, n-C18:0) + hydrogenphosphate  (cytosol)
   Genes: SF274771_0421 or SF274771_1624

75. Phosphatidylserine syntase (n-C18:0) (PSSA180), EC 2.7.8.8
   CDP-1,2-dioctadecanoylglycerol + L-serine -> CMP + proton + phosphatidylserine (dioctadecanoyl, n-C18:0)  (cytosol)
   Genes: SF274771_3184

76. Phosphatidylserine decarboxylase (n-C18:0) (PSD180), EC 4.1.1.65
   proton + phosphatidylserine (dioctadecanoyl, n-C18:0) -> Carbon dioxide + phosphatidylethanolamine (dioctadecanoyl, n-C18:0)  (cytosol)
   Genes: SF274771_0249

77. 1-octadecanoyl-sn-glycerol 3-phosphate O-acyltransferase (n-C18:0) (AGPAT180), EC 2.3.1.51
   1-octadecanoyl-sn-glycerol 3-phosphate + Octadecanoyl-ACP (n-C18:0ACP) -> acyl carrier protein + 1,2-dioctadecanoyl-sn-glycerol 3-phosphate  (cytosol)
   Genes: SF274771_3626

78. Lysophospholipase L1 (2-acylglycerophosphotidate, n-C18:0) (LPLIPAL1A180), EC 3.1.1.5
   1-octadecanoyl-sn-glycerol 3-phosphate + Water -> Glycerol 3-phosphate + proton + octadecanoate (n-C18:0)  (cytosol)
   Genes: SF274771_4325

79. glycerol-3-phosphate acyltransferase (C18:1) (G3PAT181), EC 2.3.1.15
   Glycerol 3-phosphate + cis-octadec-11-enoyl-[acyl-carrier protein] (n-C18:1) -> 1-octadec-11-enoyl-sn-glycerol 3-phosphate + acyl carrier protein  (cytosol)
   Genes: SF274771_3999 or (SF274771_1407 and unknown gene)

80. 1-octadec-7-enoyl-sn-glycerol 3-phosphate O-acyltransferase (n-C18:1) (AGPAT181), EC 2.3.1.51
   1-octadec-11-enoyl-sn-glycerol 3-phosphate + cis-octadec-11-enoyl-[acyl-carrier protein] (n-C18:1) -> acyl carrier protein + 1,2-dioctadec-11-enoyl-sn-glycerol 3-phosphate  (cytosol)
   Genes: SF274771_3626

81. CDP-diacylglycerol synthetase (n-C18:1) (DASYN181), EC 2.7.7.41
   CTP + proton + 1,2-dioctadec-11-enoyl-sn-glycerol 3-phosphate -> CDP-1,2-dioctadec-11-enoylglycerol + Diphosphate  (cytosol)
   Genes: SF274771_0168 or SF274771_0169

82. CDP-Diacylglycerol pyrophostatase (n-C18:1) (CDAPPA181), EC 3.6.1.26
   CDP-1,2-dioctadec-11-enoylglycerol + Water -> CMP + 2 proton + 1,2-dioctadec-11-enoyl-sn-glycerol 3-phosphate  (cytosol)
   Genes: SF274771_4213

83. Phosphatidylglycerol synthase (n-C18:1) (PGSA181), EC 2.7.8.5
   CDP-1,2-dioctadec-11-enoylglycerol + Glycerol 3-phosphate -> CMP + proton + Phosphatidylglycerophosphate (dioctadec-11-enoyl, n-C18:1)  (cytosol)
   Genes: SF274771_2335

84. phosphatidylglycerol phosphate phosphatase (n-C18:1) (PGPP181), EC 3.1.3.27
   Water + Phosphatidylglycerophosphate (dioctadec-11-enoyl, n-C18:1) -> Phosphatidylglycerol (dioctadec-11-enoyl, n-C18:1) + hydrogenphosphate  (cytosol)
   Genes: SF274771_0421 or SF274771_1624

85. Phosphatidylserine syntase (n-C18:1) (PSSA181), EC 2.7.8.8
   CDP-1,2-dioctadec-11-enoylglycerol + L-serine -> CMP + proton + phosphatidylserine (dioctadec-11-enoyl, n-C18:1)  (cytosol)
   Genes: SF274771_3184

86. Phosphatidylserine decarboxylase (n-C18:1) (PSD181), EC 4.1.1.65
   proton + phosphatidylserine (dioctadec-11-enoyl, n-C18:1) -> Carbon dioxide + phosphatidylethanolamine (dioctadec-11-enoyl, n-C18:1)  (cytosol)
   Genes: SF274771_0249

87. Lysophospholipase L1 (2-acylglycerophosphotidate, n-C18:1) (LPLIPAL1A181), EC 3.1.1.5
   1-octadec-11-enoyl-sn-glycerol 3-phosphate + Water -> Glycerol 3-phosphate + proton + octadecenoate (n-C18:1)  (cytosol)
   Genes: SF274771_4325

88. anteisopentadecanoyl-glycerol-3-phosphate O-acyltransferase (G3PATAI15), EC 2.3.1.15
   fa4coa,Anteiso-C15:0 CoA Anteisopentadecanoyl-CoA + Glycerol 3-phosphate + proton -> 1-anteisopentadecanoyl-sn-glycerol 3-phosphate (12-methyl-tetradecanoyl, anteiso-C15) + Coenzyme A  (cytosol)
   Genes: SF274771_3999 or (SF274771_1407 and unknown gene)

89. anteisopentadecanoyl-1-acylglycerol-3-phosphate O-acyltransferase (ACOAAGPATAI15), EC 2.3.1.51
   1-anteisopentadecanoyl-sn-glycerol 3-phosphate (12-methyl-tetradecanoyl, anteiso-C15) + fa4coa,Anteiso-C15:0 CoA Anteisopentadecanoyl-CoA -> Coenzyme A + proton + 1,2-dianteisopentadecanoyl-sn-glycerol 3-phosphate (12-methyl-tetradecanoyl, anteiso-C15)  (cytosol)
   Genes: SF274771_3626

90. anteisopentadecanoyl-phosphatidate cytidylyltransferase (DASYNAI15), EC 2.7.7.41
   CTP + proton + 1,2-dianteisopentadecanoyl-sn-glycerol 3-phosphate (12-methyl-tetradecanoyl, anteiso-C15) -> CDP-1,2-dianteisopentadecanoylglycerol (12-methyl-tetradecanoyl, anteiso-C15) + Diphosphate  (cytosol)
   Genes: SF274771_0168 or SF274771_0169

91. anteisopentadecanoyl-CDPdiacylglycerolsn-glycerol-3-phosphate 3-phosphatidyltransferase (PGSAAI15), EC 2.7.8.5
   CDP-1,2-dianteisopentadecanoylglycerol (12-methyl-tetradecanoyl, anteiso-C15) + Glycerol 3-phosphate -> CMP + proton + Phosphatidylglycerophosphate (12-methyl-tetradecanoyl, anteiso-C15)  (cytosol)
   Genes: SF274771_2335

92. anteisopentadecanoyl-Phosphatidylglycerophosphate phosphohydrolase (PGPPAI15), EC 3.1.3.27
   Water + Phosphatidylglycerophosphate (12-methyl-tetradecanoyl, anteiso-C15) -> Phosphatidylglycerol (12-methyl-tetradecanoyl, anteiso-C15) + hydrogenphosphate  (cytosol)
   Genes: SF274771_0421 or SF274771_1624

93. anteisopentadecanoyl-CDPdiacylglycerol-serine O-phosphatidyltransferase (PSSAAI15), EC 2.7.8.8
   CDP-1,2-dianteisopentadecanoylglycerol (12-methyl-tetradecanoyl, anteiso-C15) + L-serine -> CMP + proton + Phosphatidylserine (12-methyl-tetradecanoyl, anteiso-C15)  (cytosol)
   Genes: SF274771_3184

94. anteisopentadecanoyl-phosphatidylserine decarboxylase (PSDAI15), EC 4.1.1.65
   proton + Phosphatidylserine (12-methyl-tetradecanoyl, anteiso-C15) -> Carbon dioxide + Phosphatidylethanolamine (12-methyl-tetradecanoyl, anteiso-C15)  (cytosol)
   Genes: SF274771_0249

95. anteisoheptadecanoyl-glycerol-3-phosphate O-acyltransferase (G3PATAI17), EC 2.3.1.15
   fa12coa,Anteiso-C17:0 CoA Anteisoheptadecanoyl-CoA + Glycerol 3-phosphate -> 1-anteisoheptadecanoyl-sn-glycerol 3-phosphate (14-methyl-hexadecanoyl, anteiso-C17) + Coenzyme A  (cytosol)
   Genes: SF274771_3999 or (unknown gene and SF274771_1407)

96. anteisoheptadecanoyl-1-acylglycerol-3-phosphate O-acyltransferase (ACOAAGPATAI17), EC 2.3.1.51
   1-anteisoheptadecanoyl-sn-glycerol 3-phosphate (14-methyl-hexadecanoyl, anteiso-C17) + fa12coa,Anteiso-C17:0 CoA Anteisoheptadecanoyl-CoA -> Coenzyme A + 1,2-dianteisoheptadecanoyl-sn-glycerol 3-phosphate (14-methyl-hexadecanoyl, anteiso-C17)  (cytosol)
   Genes: SF274771_3626

97. anteisoheptadecanoyl-phosphatidate cytidylyltransferase (DASYNAI17), EC 2.7.7.41
   CTP + proton + 1,2-dianteisoheptadecanoyl-sn-glycerol 3-phosphate (14-methyl-hexadecanoyl, anteiso-C17) -> CDP-1,2-dianteisoheptadecanoylglycerol (14-methyl-hexadecanoyl, anteiso-C17) + Diphosphate  (cytosol)
   Genes: SF274771_0169 or SF274771_0168

98. anteisoheptadecanoyl-CDPdiacylglycerolsn-glycerol-3-phosphate 3-phosphatidyltransferase (PGSAAI17), EC 2.7.8.5
   CDP-1,2-dianteisoheptadecanoylglycerol (14-methyl-hexadecanoyl, anteiso-C17) + Glycerol 3-phosphate -> CMP + proton + Phosphatidylglycerophosphate (14-methyl-hexadecanoyl, anteiso-C17)  (cytosol)
   Genes: SF274771_2335